Tyrosine metabolism in Staphylococcus aureus subsp aureus MN8
Subsystem of AGORA2 Staphylococcus aureus subsp aureus MN8, a genome-scale metabolic model of Staphylococcus aureus subsp aureus MN8, version 2.01. It holds 3 reactions and 4 genes.

- Nicotinamide adenine dinucleotide + Prephenate => 3-(4-hydroxyphenyl)pyruvate + Carbon dioxide + Nicotinamide adenine dinucleotide - reduced in the cytosol. prephenate dehydrogenase (EC 1.3.1.12), encoded by 548470.3.460_15.peg. MetaNetX MNXR4402.
- 2-Oxoglutarate + L-tyrosine <=> 3-(4-hydroxyphenyl)pyruvate + L-glutamate in the cytosol. Tyrosine Transaminase (EC 2.6.1.1, 2.6.1.5, 2.6.1.57, 2.6.1.9), encoded by 548470.3.1760_17.peg or 548470.3.1979_21.peg. KEGG R00734; MetaNetX MNXR105000.
- Nicotinamide adenine dinucleotide phosphate + Prephenate => 3-(4-hydroxyphenyl)pyruvate + Carbon dioxide + Nicotinamide adenine dinucleotide phosphate - reduced in the cytosol. PrephenateNADP+ oxidoreductase(decarboxylating) (EC 1.3.1.13), encoded by HMPREF0769_RS12615. MetaNetX MNXR4403.

Genes: 548470.3.460_15.peg, HMPREF0769_RS12615, 548470.3.1760_17.peg, 548470.3.1979_21.peg